One subsystem of AGORA2 Klebsiella pneumoniae subsp pneumoniae KPNIH10, a genome-scale metabolic model of Klebsiella pneumoniae subsp pneumoniae KPNIH10, version 2.01: 15 reactions and 26 genes.
Reactions are grouped by the subsystem they have in other AGORA2 strains.

1. galactose-6-phosphate isomerase, EC 5.3.1.26
   6-Phospho-D-galactose ⇌ D-Tagatose 6-phosphate  (cytoplasm)
   Genes: KPNIH10_RS04130 or WP_002888357.1

2. Galactitol-1-phosphate dehydrogenase, EC 1.1.1.251
   Galactitol 1-phosphate + NAD+ ⇌ H+ + NADH + D-Tagatose 6-phosphate  (cytoplasm)
   Genes: KPNIH10_RS24100 or WP_002918123.1 or KPNIH10_RS24100 or WP_002918123.1

3. galactonate dehydratase, EC 4.2.1.6
   D-Galactonate → 2-Dehydro-3-deoxy-D-galactonate + H2O  (cytoplasm)
   Genes: KPNIH10_RS27020 or KPNIH10_RS27020

4. 2-dehydro-3-deoxygalactonokinase, EC 2.7.1.58
   2-Dehydro-3-deoxy-D-galactonate + ATP → 2-Dehydro-3-deoxy-D-galactonate 6-phosphate + ADP + H+  (cytoplasm)
   Genes: KPNIH10_RS03470 or KPNIH10_RS27030

5. 2-dehydro-3-deoxy-6-phosphogalactonate aldolase, EC 4.1.2.21
   2-Dehydro-3-deoxy-D-galactonate 6-phosphate ⇌ Glyceraldehyde 3-phosphate + Pyruvate  (cytoplasm)
   Genes: KPNIH10_RS27025 or KPNIH10_RS03475 or KPNIH10_RS23610

6. Tagatose-bisphosphate aldolase, EC 4.1.2.40
   D-Tagatose 1,6-biphosphate ⇌ Dihydroxyacetone phosphate + Glyceraldehyde 3-phosphate  (cytoplasm)
   Genes: KPNIH10_RS00255

7. galactitol-1-phosphate:NAD+ oxidoreductase
   Galactitol 1-phosphate + NAD+ ⇌ L-Tagatose 6-phosphate + NADH  (cytoplasm)
   Genes: KPNIH10_RS24100 or WP_002918123.1

8. 3-Ketolactose galactohydrolase
   3-Ketolactose + H2O ⇌ 3-Keto-beta-D-galactose + beta D-glucose  (cytoplasm)
   Genes: KPNIH10_RS06135 or WP_002892001.1 or KPNIH10_RS27410 or KPNIH10_RS13055

9. b-galactosidase, EC 3.2.1.23
   H2O + Lactose → D-Galactose + D-glucose  (cytoplasm)
   Genes: KPNIH10_RS13055 or KPNIH10_RS06135 or WP_002892001.1 or KPNIH10_RS27410 or KPNIH10_RS27410 or WP_002892001.1 or KPNIH10_RS06135 or KPNIH10_RS13055

10. Galactokinase, EC 2.7.1.6
   ATP + D-Galactose → ADP + D-galactopyranose 1-phosphate + H+  (cytoplasm)
   Genes: KPNIH10_RS08310 or WP_002895144.1

11. Galactose-1-Phosphate Uridylyltransferase, EC 2.7.7.10, 2.7.7.64
   D-galactopyranose 1-phosphate + H+ + UTP ⇌ Diphosphate + UDP-D-galactose(2-)  (cytoplasm)
   Genes: KPNIH10_RS08315 or WP_002895147.1

12. UDPglucose 4-Epimerase, EC 5.1.3.2
   UDPglucose ⇌ UDP-D-galactose(2-)  (cytoplasm)
   Genes: WP_002895150.1 or KPNIH10_RS08320

13. UDPglucose-Hexose-1-Phosphate Uridylyltransferase, EC 2.7.7.12
   D-galactopyranose 1-phosphate + UDPglucose ⇌ D-Glucose 1-phosphate + UDP-D-galactose(2-)  (cytoplasm)

14. UTP-Glucose-1-Phosphate Uridylyltransferase, EC 2.7.7.9
   D-Glucose 1-phosphate + H+ + UTP ⇌ Diphosphate + UDPglucose  (cytoplasm)
   Genes: KPNIH10_RS18040 or KPNIH10_RS16270 or WP_002910105.1

15. 1,4-Lactone hydroxyacylhydrolase
   1,4-Lactone + H2O ⇌ 4-Hydroxyacid + H+  (cytoplasm)
   Genes: WP_002910438.1 or WP_002889433.1

Subsystem: Galactose metabolism